AGORA2 Escherichia coli KTE5: CoA synthesis
Organism: Escherichia coli KTE5
13 reactions and 11 genes.

- ATP + pantetheine ⇌ ADP + H+ + Pantetheine 4-phosphate in the cytosol. ATP:Pantothenate 4-Phosphotransferase (EC 2.7.1.33), encoded by 1169326.3.4414_7.peg.
- ATP + H+ + Pantetheine 4-phosphate → Dephospho-CoA + Diphosphate in the cytosol. Phosphopantetheine Adenylyltransferase (Ec 2.7.7.3), encoded by 1169326.3.4051_15.peg.
- ATP + Dephospho-CoA → ADP + CoA + H+ in the cytosol. Dephospho Coenzyme A Kinase (EC 2.7.1.24), encoded by 1169326.3.5151_12.peg.
- 2-Dehydropantoate ⇌ 3-methyl-2-oxobutanoate + formaldehyde in the cytosol. 2 dehydropantoate formaldehyde lyase 3 methyl 2 oxobutanoate forming, encoded by WCE_RS03740.
- 3-methyl-2-oxobutanoate + H2O + 5,10-Methylenetetrahydrofolate → 2-Dehydropantoate + 5,6,7,8-Tetrahydrofolate in the cytosol. 3-methyl-2-oxobutanoate hydroxymethyltransferase (EC 2.1.2.11), encoded by 1169326.3.5187.peg.
- 2-Dehydropantoate + H+ + NADPH → NADP+ + (R)-Pantoate in the cytosol. 2-dehydropantoate 2-reductase (EC 1.1.1.169), encoded by 1169326.3.202.peg.
- beta-alanine + ATP + (R)-Pantoate → AMP + H+ + (R)-Pantothenate + Diphosphate in the cytosol. pantothenate synthase (EC 6.3.2.1), encoded by 1169326.3.5186.peg.
- ATP + (R)-Pantothenate → D-4-Phosphopantothenate + ADP + H+ in the cytosol. Pantothenate Kinase (EC 2.7.1.33), encoded by 1169326.3.4414_7.peg.
- D-4-Phosphopantothenate + ATP + L-cysteine → N-((R)-4-Phosphopantothenoyl)-L-cysteine + AMP + H+ + Diphosphate in the cytosol. Phosphopantothenate-Cysteine Ligase (EC 6.3.2.-, 6.3.2.5), encoded by WCE_RS05640.
- N-((R)-4-Phosphopantothenoyl)-L-cysteine + H+ → CO2 + Pantetheine 4-phosphate in the cytosol. Phosphopantothenoylcysteine Decarboxylase (EC 4.1.1.36), encoded by 1169326.3.4056.peg.
- D-4-Phosphopantothenate + CTP + L-cysteine → N-((R)-4-Phosphopantothenoyl)-L-cysteine + CMP + H+ + Diphosphate in the cytosol. (R)-4-Phosphopantothenate:L-Cysteine Ligase Ec:6.3.2.5, encoded by 1169326.3.4056.peg.
- apoprotein + CoA → acyl carrier protein + H+ + adenosine 3,5-bismonophosphate(4-) in the cytosol. acyl-carrier protein synthase (EC 2.7.8.7), encoded by WCE_RS11730.
- acyl carrier protein + H2O → apoprotein + H+ + Pantetheine 4-phosphate in the cytosol. [acyl-carrier-protein] phosphodiesterase (EC 3.1.4.14), encoded by WCE_RS23825.